# Cardiolipin Biosynthesis CL(13:0/i-14:0/a-15:0/i-18:0) (SMP0624848)

Organism: Rattus norvegicus
Category: Metabolite Pathway / Metabolic
Propagated by homology from SMP0197556

## Description
Cardiolipin (CL) is an important component of the inner mitochondrial membrane where it constitutes about 20% of the total lipid composition. It is essential for the optimal function of numerous enzymes that are involved in mitochondrial energy metabolism (Wikipedia). Cardiolipin biosynthesis occurs mainly in the mitochondria, but there also exists an alternative synthesis route for CDP-diacylglycerol that takes place in the endoplasmic reticulum. This second route may supplement this pathway. All membrane-localized enzymes are coloured dark green in the image. First, dihydroxyacetone phosphate (or glycerone phosphate) from glycolysis is used by the cytosolic enzyme glycerol-3-phosphate dehydrogenase [NAD(+)] to synthesize sn-glycerol 3-phosphate. Second, the mitochondrial outer membrane enzyme glycerol-3-phosphate acyltransferase esterifies an acyl-group to the sn-1 position of sn-glycerol 3-phosphate to form 1-acyl-sn-glycerol 3-phosphate (lysophosphatidic acid or LPA). Third, the enzyme 1-acyl-sn-glycerol-3-phosphate acyltransferase converts LPA into phosphatidic acid (PA or 1,2-diacyl-sn-glycerol 3-phosphate) by esterifying an acyl-group to the sn-2 position of the glycerol backbone. PA is then transferred to the inner mitochondrial membrane to continue cardiolipin synthesis. Fourth, magnesium-dependent phosphatidate cytidylyltransferase catalyzes the conversion of PA into CDP-diacylglycerol. Fifth, CDP-diacylglycerol--glycerol-3-phosphate 3-phosphatidyltransferase synthesizes phosphatidylglycerophosphate (PGP). Sixth, phosphatidylglycerophosphatase and protein-tyrosine phosphatase dephosphorylates PGP to form phosphatidylglycerol (PG). Last, cardiolipin synthase catalyzes the synthesis of cardiolipin by transferring a phosphatidyl group from a second CDP-diacylglycerol to PG. It requires a divalent metal cation cofactor.

## References
PMID 15057822, PMID 22673903, PMID 15489334, PMID 15632090